L_lactis_3A (DriesClose/Validation-PaRMMoSaHN): S-methyl-5-thio-alpha-D-ribose 1-phosphate degradation II
Organism: an organism or community that the file does not name
3 reactions and 4 genes.

- MTTL + O-Acetyl-L-homoserine => H+ + L-Methionine + Acetate in the cytosol. O-acetyl-L-homoserine:methanethiol 3-amino-3-carboxypropyltransferase (EC 2.5.1.49), encoded by EABAIN_00305 or EABAIN_04230.
- O-Acetyl-L-homoserine + H2S => Acetate + Homocysteine in the cytosol. O-acetyl-L-homoserine:hydrogen sulfide S-(3-amino-3-carboxypropyl)transferase (EC 2.5.1.49), encoded by EABAIN_00305 or EABAIN_04230.
- O-Acetyl-L-serine + H2S2O3 + trdrd => H+ + Acetate + L-Cysteine + Sulfite + trdox in the cytosol. O3-acetyl-L-serine:thiosulfate 2-amino-2-carboxyethyltransferase (reducing, L-cysteine-forming) (EC 2.5.1.49), encoded by EABAIN_00305 or EABAIN_02550 or EABAIN_04230 or EABAIN_04235.

Genes: EABAIN_00305, EABAIN_04230, EABAIN_02550, EABAIN_04235